Glycerophospholipid metabolism in Acinetobacter baumannii IS 123 (part 1 of 2)
Subsystem of AGORA2 Acinetobacter baumannii IS 123, a genome-scale metabolic model of Acinetobacter baumannii IS 123, version 2.01. It holds 172 reactions and 23 genes.

reaction | equation | compartment | EC | gene rule | PMID
AGPAT120: 1-tetradecanoyl-sn-glycerol 3-phosphate O-acyltransferase (n-C12:0) | 1-acyl-sn-glycerol 3-phosphate(2-) + Dodecanoyl-ACP (n-C12:0ACP) → acyl carrier protein + 1,2-didodecanoyl-sn-glycerol 3-phosphate | cytosol | 2.3.1.51 | ACINIS123_RS13915 or ACINIS123_RS12645 | -
2MBCOATA: 2-methylbutanoyl-CoA[acyl-carrier-protein] transferase | 2-methylbutanoyl-CoA(4-) + acyl carrier protein ⇌ 2-methylbutanoyl-ACP,2-methylbutyryl-ACP + Coenzyme A | cytosol | 2.3.1.180 | ACINIS123_RS18240 or ACINIS123_RS17420 | -
AIHPDCOATA: 14-methyl-hexa-decanoyl-ACP[acyl-carrier-protein] transferase | 14-methyl-hexa-decanoyl-ACP + Coenzyme A ⇌ acyl carrier protein + fa12coa,Anteiso-C17:0 CoA Anteisoheptadecanoyl-CoA | cytosol | 2.3.1.180 | ACINIS123_RS18240 or ACINIS123_RS17420 | -
AIPDCOATA: 12-methyl-tetra-decanoyl-ACP[acyl-carrier-protein] transferase | 12-methyl-tetra-decanoyl-ACP + Coenzyme A ⇌ acyl carrier protein + fa4coa,Anteiso-C15:0 CoA Anteisopentadecanoyl-CoA | cytosol | 2.3.1.180 | ACINIS123_RS17420 or ACINIS123_RS18240 | -
IBCOATA: 2-methylpropionyl-CoA[acyl-carrier-protein] transferase | acyl carrier protein + isobutyryl-CoA(4-) ⇌ 2-methylpropionyl-ACP,isobutyryl-ACP + Coenzyme A | cytosol | 2.3.1.180 | ACINIS123_RS18240 or ACINIS123_RS17420 | -
IHDCOATA: 14-methyl-pentadecanoyl-ACP[acyl-carrier-protein] transferase | 14-methyl-pentadecanoyl-ACP + Coenzyme A ⇌ acyl carrier protein + fa6coa,Iso-C16:0 CoA Isohexadecanoyl-CoA | cytosol | 2.3.1.180 | ACINIS123_RS17420 or ACINIS123_RS18240 | -
IHPDCOATA: 15-methyl-hexa-decanoyl-ACP[acyl-carrier-protein] transferase | 15-methyl-hexa-decanoyl-ACP + Coenzyme A ⇌ acyl carrier protein + fa11coa, Iso-C17:0 CoA Isoheptadecanoyl-CoA | cytosol | 2.3.1.180 | ACINIS123_RS18240 or ACINIS123_RS17420 | -
IPDCOATA: 13-methyl-tetra-decanoyl-ACP[acyl-carrier-protein] transferase | 13-methyl-tetra-decanoyl-ACP + Coenzyme A ⇌ acyl carrier protein + fa3coa,Iso-C15:0 CoA Isopentadecanoyl-CoA | cytosol | 2.3.1.180 | ACINIS123_RS17420 or ACINIS123_RS18240 | -
ITDCOATA: 12-methyl-tridecanoyl-ACP[acyl-carrier-protein] transferase | 12-methyl-tridecanoyl-ACP + Coenzyme A ⇌ acyl carrier protein + fa1coa,Iso-C14:0 CoA Isotetradecanoyl-CoA | cytosol | 2.3.1.180 | ACINIS123_RS18240 or ACINIS123_RS17420 | -
IVCOATA: 3-methylbutanoyl-CoA[acyl-carrier-protein] transferase | acyl carrier protein + Isovaleryl-CoA ⇌ 3-methylbutanoyl-ACP,isovaleryl-ACP + Coenzyme A | cytosol | 2.3.1.180 | ACINIS123_RS17420 or ACINIS123_RS18240 | -
PMTCOATA: hexadecanoyl-ACP[acyl-carrier-protein] transferase | Coenzyme A + Palmitoyl-ACP (n-C16:0ACP) ⇌ acyl carrier protein + Palmitoyl-CoA (n-C16:0CoA) | cytosol | 2.3.1.180 | ACINIS123_RS17420 or ACINIS123_RS18240 | -
STCOATA: stearyl-ACP[acyl-carrier-protein] transferase | Coenzyme A + Octadecanoyl-ACP (n-C18:0ACP) ⇌ acyl carrier protein + Stearoyl-CoA (n-C18:0CoA) | cytosol | 2.3.1.180 | ACINIS123_RS18240 or ACINIS123_RS17420 | -
TDCOATA: tetradecanoyl-ACP[acyl-carrier-protein] transferase | Coenzyme A + Myristoyl-ACP (n-C14:0ACP) ⇌ acyl carrier protein + Tetradecanoyl-CoA (n-C14:0CoA) | cytosol | 2.3.1.180 | ACINIS123_RS18240 or ACINIS123_RS17420 | -
ACOAAGPAT140: myristoyl-1-acylglycerol-3-phosphate O-acyltransferase | 1-tetradecanoyl-sn-glycerol 3-phosphate + Tetradecanoyl-CoA (n-C14:0CoA) → Coenzyme A + 1,2-ditetradecanoyl-sn-glycerol 3-phosphate | cytosol | 2.3.1.51 | ACINIS123_RS13915 or ACINIS123_RS12645 | -
DASYN140: CDP-diacylglycerol synthetase (n-C14:0) | CTP + proton + 1,2-ditetradecanoyl-sn-glycerol 3-phosphate → CDP-1,2-ditetradecanoylglycerol + Diphosphate | cytosol | 2.7.7.41 | ACINIS123_RS21995 | -
PGSA140: Phosphatidylglycerol synthase (n-C14:0) | CDP-1,2-ditetradecanoylglycerol + Glycerol 3-phosphate → CMP + proton + Phosphatidylglycerophosphate (ditetradecanoyl, n-C14:0) | cytosol | 2.7.8.5 | ACINIS123_RS20720 | -
PGPP140: phosphatidylglycerol phosphate phosphatase (n-C14:0) | Water + Phosphatidylglycerophosphate (ditetradecanoyl, n-C14:0) → Phosphatidylglycerol (ditetradecanoyl, n-C14:0) + hydrogenphosphate | cytosol | 3.1.3.27 | ACINIS123_RS0104740 | -
CLPNS140: myristoyl-cardiolipin synthase | 2 Phosphatidylglycerol (ditetradecanoyl, n-C14:0) ⇌ cardiolipin (tetratetradecanoyl, n-C14:0) + Glycerol | cytosol | 2.7.8.- | ACINIS123_RS13910 or ACINIS123_RS07070 | -
CLPNS160: palmitoyl-cardiolipin synthase | 2 Phosphatidylglycerol (dihexadecanoyl, n-C16:0) ⇌ cardiolipin (tetrahexadecanoyl, n-C16:0) + Glycerol | cytosol | 2.7.8.- | ACINIS123_RS07070 or ACINIS123_RS13910 | -
CLPNS180: stearoyl-cardiolipin synthase | 2 Phosphatidylglycerol (dioctadecanoyl, n-C18:0) ⇌ cardiolipin (tetraoctadecanoyl, n-C18:0) + Glycerol | cytosol | 2.7.8.- | ACINIS123_RS07070 or ACINIS123_RS13910 | -
CLPNSAI15: anteisopentadecanoyl-cardiolipin synthase | 2 Phosphatidylglycerol (12-methyl-tetradecanoyl, anteiso-C15) ⇌ cardiolipin (12-methyl-tetradecanoyl, anteiso-C15) + Glycerol | cytosol | 2.7.8.- | ACINIS123_RS07070 or ACINIS123_RS13910 | -
CLPNSAI17: anteisoheptadecanoyl-cardiolipin synthase | 2 Phosphatidylglycerol (14-methyl-hexadecanoyl, anteiso-C17) ⇌ cardiolipin (14-methyl-hexadecanoyl, anteiso-C17) + Glycerol | cytosol | 2.7.8.- | ACINIS123_RS07070 or ACINIS123_RS13910 | -
CLPNSI14: isotetradecanoyl-cardiolipin synthase | 2 Phosphatidylglycerol (12-methyltridecanoyl, iso-C14) ⇌ cardiolipin (12-methyl-tridecanoyl, iso-C14) + Glycerol | cytosol | 2.7.8.- | ACINIS123_RS13910 or ACINIS123_RS07070 | -
CLPNSI15: isopentadecanoyl-cardiolipin synthase | 2 Phosphatidylglycerol (13-methyltetradecanoyl, iso-C15) ⇌ cardiolipin (13-methyl-tetradecanoyl, iso-C15) + Glycerol | cytosol | 2.7.8.- | ACINIS123_RS07070 or ACINIS123_RS13910 | -
CLPNSI16: isohexadecanoyl-cardiolipin synthase | 2 Phosphatidylglycerol (14-methylpentadecanoyl, iso-C16) ⇌ cardiolipin (14-methyl-pentadecanoyl, iso-C16) + Glycerol | cytosol | 2.7.8.- | ACINIS123_RS07070 or ACINIS123_RS13910 | -
CLPNSI17: isoheptadecanoyl-cardiolipin synthase | 2 Phosphatidylglycerol (15-methyl-hexadecanoyl, iso-C17) ⇌ cardiolipin (15-methyl-hexadecanoyl, iso-C17) + Glycerol | cytosol | 2.7.8.- | ACINIS123_RS13910 or ACINIS123_RS07070 | -
GLYK: Glycerol Kinase | ATP + Glycerol → ADP + Glycerol 3-phosphate + proton | cytosol | 2.7.1.30 | ACINIS123_RS09165 | -
G3PAT180: glycerol-3-phosphate acyltransferase (C18:0) | Glycerol 3-phosphate + Octadecanoyl-ACP (n-C18:0ACP) → 1-octadecanoyl-sn-glycerol 3-phosphate + acyl carrier protein | cytosol | 2.3.1.15 | - | -
ACOAAGPAT180: stearoyl-1-acylglycerol-3-phosphate O-acyltransferase | 1-octadecanoyl-sn-glycerol 3-phosphate + Stearoyl-CoA (n-C18:0CoA) → Coenzyme A + 1,2-dioctadecanoyl-sn-glycerol 3-phosphate | cytosol | 2.3.1.51 | ACINIS123_RS13915 or ACINIS123_RS12645 | -
DASYN180: CDP-diacylglycerol synthetase (n-C18:0) | CTP + proton + 1,2-dioctadecanoyl-sn-glycerol 3-phosphate → CDP-1,2-dioctadecanoylglycerol + Diphosphate | cytosol | 2.7.7.41 | ACINIS123_RS21995 | -
PGSA180: Phosphatidylglycerol synthase (n-C18:0) | CDP-1,2-dioctadecanoylglycerol + Glycerol 3-phosphate → CMP + proton + Phosphatidylglycerophosphate (dioctadecanoyl, n-C18:0) | cytosol | 2.7.8.5 | ACINIS123_RS20720 | -
PGPP180: phosphatidylglycerol phosphate phosphatase (n-C18:0) | Water + Phosphatidylglycerophosphate (dioctadecanoyl, n-C18:0) → Phosphatidylglycerol (dioctadecanoyl, n-C18:0) + hydrogenphosphate | cytosol | 3.1.3.27 | ACINIS123_RS0104740 | -
PSSA180: Phosphatidylserine syntase (n-C18:0) | CDP-1,2-dioctadecanoylglycerol + L-serine → CMP + proton + phosphatidylserine (dioctadecanoyl, n-C18:0) | cytosol | 2.7.8.8 | ACINIS123_RS14060 | -
PSD180: Phosphatidylserine decarboxylase (n-C18:0) | proton + phosphatidylserine (dioctadecanoyl, n-C18:0) → Carbon dioxide + phosphatidylethanolamine (dioctadecanoyl, n-C18:0) | cytosol | 4.1.1.65 | ACINIS123_RS15855 | -
AGPAT180: 1-octadecanoyl-sn-glycerol 3-phosphate O-acyltransferase (n-C18:0) | 1-octadecanoyl-sn-glycerol 3-phosphate + Octadecanoyl-ACP (n-C18:0ACP) → acyl carrier protein + 1,2-dioctadecanoyl-sn-glycerol 3-phosphate | cytosol | 2.3.1.51 | ACINIS123_RS12645 or ACINIS123_RS13915 | -
LPLIPAL1A180: Lysophospholipase L1 (2-acylglycerophosphotidate, n-C18:0) | 1-octadecanoyl-sn-glycerol 3-phosphate + Water → Glycerol 3-phosphate + proton + octadecanoate (n-C18:0) | cytosol | 3.1.1.5 | ACINIS123_RS23535 or ACINIS123_RS23740 or ACINIS123_RS22520 or ACINIS123_RS22230 | -
G3PATAI17: anteisoheptadecanoyl-glycerol-3-phosphate O-acyltransferase | fa12coa,Anteiso-C17:0 CoA Anteisoheptadecanoyl-CoA + Glycerol 3-phosphate → 1-anteisoheptadecanoyl-sn-glycerol 3-phosphate (14-methyl-hexadecanoyl, anteiso-C17) + Coenzyme A | cytosol | 2.3.1.15 | - | -
ACOAAGPATAI17: anteisoheptadecanoyl-1-acylglycerol-3-phosphate O-acyltransferase | 1-anteisoheptadecanoyl-sn-glycerol 3-phosphate (14-methyl-hexadecanoyl, anteiso-C17) + fa12coa,Anteiso-C17:0 CoA Anteisoheptadecanoyl-CoA → Coenzyme A + 1,2-dianteisoheptadecanoyl-sn-glycerol 3-phosphate (14-methyl-hexadecanoyl, anteiso-C17) | cytosol | 2.3.1.51 | ACINIS123_RS13915 or ACINIS123_RS12645 | -
DASYNAI17: anteisoheptadecanoyl-phosphatidate cytidylyltransferase | CTP + proton + 1,2-dianteisoheptadecanoyl-sn-glycerol 3-phosphate (14-methyl-hexadecanoyl, anteiso-C17) → CDP-1,2-dianteisoheptadecanoylglycerol (14-methyl-hexadecanoyl, anteiso-C17) + Diphosphate | cytosol | 2.7.7.41 | ACINIS123_RS21995 | -
PGSAAI17: anteisoheptadecanoyl-CDPdiacylglycerolsn-glycerol-3-phosphate 3-phosphatidyltransferase | CDP-1,2-dianteisoheptadecanoylglycerol (14-methyl-hexadecanoyl, anteiso-C17) + Glycerol 3-phosphate → CMP + proton + Phosphatidylglycerophosphate (14-methyl-hexadecanoyl, anteiso-C17) | cytosol | 2.7.8.5 | ACINIS123_RS20720 | -
PGPPAI17: anteisoheptadecanoyl-Phosphatidylglycerophosphate phosphohydrolase | Water + Phosphatidylglycerophosphate (14-methyl-hexadecanoyl, anteiso-C17) → Phosphatidylglycerol (14-methyl-hexadecanoyl, anteiso-C17) + hydrogenphosphate | cytosol | 3.1.3.27 | ACINIS123_RS0104740 | -
PSSAAI17: anteisoheptadecanoyl-CDPdiacylglycerol-serine O-phosphatidyltransferase | CDP-1,2-dianteisoheptadecanoylglycerol (14-methyl-hexadecanoyl, anteiso-C17) + L-serine → CMP + proton + Phosphatidylserine (14-methyl-hexadecanoyl, anteiso-C17) | cytosol | 2.7.8.8 | ACINIS123_RS14060 | -
PSDAI17: anteisoheptadecanoyl-phosphatidylserine decarboxylase | proton + Phosphatidylserine (14-methyl-hexadecanoyl, anteiso-C17) → Carbon dioxide + Phosphatidylethanolamine (14-methyl-hexadecanoyl, anteiso-C17) | cytosol | 4.1.1.65 | ACINIS123_RS15855 | -
G3PATI17: isoheptadecanoyl-glycerol-3-phosphate O-acyltransferase | Glycerol 3-phosphate + fa11coa, Iso-C17:0 CoA Isoheptadecanoyl-CoA → 1-isoheptadecanoyl-sn-glycerol 3-phosphate (15-methyl-hexadecanoyl, iso-C17) + Coenzyme A | cytosol | 2.3.1.15 | - | -
ACOAAGPATI17: isoheptadecanoyl-1-acylglycerol-3-phosphate O-acyltransferase | 1-isoheptadecanoyl-sn-glycerol 3-phosphate (15-methyl-hexadecanoyl, iso-C17) + fa11coa, Iso-C17:0 CoA Isoheptadecanoyl-CoA → Coenzyme A + 1,2-diisoheptadecanoyl-sn-glycerol 3-phosphate (15-methyl-hexadecanoyl, iso-C17) | cytosol | 2.3.1.51 | ACINIS123_RS12645 or ACINIS123_RS13915 | -
DASYNI17: isoheptadecanoyl-phosphatidate cytidylyltransferase | CTP + proton + 1,2-diisoheptadecanoyl-sn-glycerol 3-phosphate (15-methyl-hexadecanoyl, iso-C17) → CDP-1,2-diisoheptadecanoylglycerol (15-methyl-hexadecanoyl, iso-C17) + Diphosphate | cytosol | 2.7.7.41 | ACINIS123_RS21995 | -
PGSAI17: isoheptadecanoyl-CDPdiacylglycerolsn-glycerol-3-phosphate 3-phosphatidyltransferase | CDP-1,2-diisoheptadecanoylglycerol (15-methyl-hexadecanoyl, iso-C17) + Glycerol 3-phosphate → CMP + proton + Phosphatidylglycerophosphate (15-methyl-hexadecanoyl, iso-C17) | cytosol | 2.7.8.5 | ACINIS123_RS20720 | -
PGPPI17: isoheptadecanoyl-Phosphatidylglycerophosphate phosphohydrolase | Water + Phosphatidylglycerophosphate (15-methyl-hexadecanoyl, iso-C17) → Phosphatidylglycerol (15-methyl-hexadecanoyl, iso-C17) + hydrogenphosphate | cytosol | 3.1.3.27 | ACINIS123_RS0104740 | -
PSSAI17: isoheptadecanoyl-CDPdiacylglycerol-serine O-phosphatidyltransferase | CDP-1,2-diisoheptadecanoylglycerol (15-methyl-hexadecanoyl, iso-C17) + L-serine → CMP + proton + Phosphatidylserine (15-methyl-hexadecanoyl, iso-C17) | cytosol | 2.7.8.8 | ACINIS123_RS14060 | -
PSDI17: isoheptadecanoyl-phosphatidylserine decarboxylase | proton + Phosphatidylserine (15-methyl-hexadecanoyl, iso-C17) → Carbon dioxide + Phosphatidylethanolamine (15-methyl-hexadecanoyl, iso-C17) | cytosol | 4.1.1.65 | ACINIS123_RS15855 | -
G3PD1: Glycerol-3-Phosphate Dehydrogenase (NAD) | Glycerol 3-phosphate + Nicotinamide adenine dinucleotide ⇌ Dihydroxyacetone phosphate + proton + Nicotinamide adenine dinucleotide - reduced | cytosol | 1.1.1.94 | ACINIS123_RS23300 | -
ALKP: Alkaline Phosphatase | Dihydroxyacetone phosphate + Water → glycerone + hydrogenphosphate | cytosol | 3.1.3.1 | ACINIS123_RS07860 | -
G3PD2: glycerol-3-phosphate dehydrogenase (NADP) | Glycerol 3-phosphate + Nicotinamide adenine dinucleotide phosphate → Dihydroxyacetone phosphate + proton + Nicotinamide adenine dinucleotide phosphate - reduced | cytosol | 1.1.1.94 | ACINIS123_RS23300 | -
G3PD5: glycerol-3-phosphate dehydrogenase (ubiquinone-8) | Glycerol 3-phosphate + Ubiquinone-8 → Dihydroxyacetone phosphate + Ubiquinol-8 | cytosol | 1.1.99.5 | ACINIS123_RS09170 | -
G3PD6: glycerol-3-phosphate dehydrogenase (menaquinone-8) | Glycerol 3-phosphate + Menaquinone 8 → Dihydroxyacetone phosphate + Menaquinol 8 | cytosol | 1.1.99.5 | ACINIS123_RS09170 | -
G3PD7: glycerol-3-phosphate dehydrogenase (demethylmenaquinone-8) | 2-Demethylmenaquinone 8 + Glycerol 3-phosphate → 2-Demethylmenaquinol 8 + Dihydroxyacetone phosphate | cytosol | 1.1.99.5 | ACINIS123_RS09170 | -
G3PD8i: glycerol 3 phosphate dehydrogenase FAD irreversible | Flavin adenine dinucleotide oxidized + Glycerol 3-phosphate → Dihydroxyacetone phosphate + Flavin adenine dinucleotide reduced | cytosol | - | ACINIS123_RS09170 | -
PGSA120: Phosphatidylglycerol synthase (n-C12:0) | CDP-1,2-didodecanoylglycerol + Glycerol 3-phosphate → CMP + proton + Phosphatidylglycerophosphate (didodecanoyl, n-C12:0) | cytosol | 2.7.8.5 | ACINIS123_RS20720 | -
PGPP120: phosphatidylglycerol phosphate phosphatase (n-C14:0) | Water + Phosphatidylglycerophosphate (didodecanoyl, n-C12:0) → Phosphatidylglycerol (didodecanoyl, n-C12:0) + hydrogenphosphate | cytosol | 3.1.3.27 | ACINIS123_RS0104740 | -
PGSA141: Phosphatidylglycerol synthase (n-C14:1) | CDP-1,2-ditetradec-7-enoylglycerol + Glycerol 3-phosphate → CMP + proton + Phosphatidylglycerophosphate (ditetradec-7-enoyl, n-C14:1) | cytosol | 2.7.8.5 | ACINIS123_RS20720 | -
PGPP141: phosphatidylglycerol phosphate phosphatase (n-C14:1) | Water + Phosphatidylglycerophosphate (ditetradec-7-enoyl, n-C14:1) → Phosphatidylglycerol (ditetradec-7-enoyl, n-C14:1) + hydrogenphosphate | cytosol | 3.1.3.27 | ACINIS123_RS0104740 | -
PGSA160: Phosphatidylglycerol synthase (n-C16:0) | CDP-1,2-dihexadecanoylglycerol + Glycerol 3-phosphate → CMP + proton + Phosphatidylglycerophosphate (dihexadecanoyl, n-C16:0) | cytosol | 2.7.8.5 | ACINIS123_RS20720 | -
PGPP160: phosphatidylglycerol phosphate phosphatase (n-C16:0) | Water + Phosphatidylglycerophosphate (dihexadecanoyl, n-C16:0) → Phosphatidylglycerol (dihexadecanoyl, n-C16:0) + hydrogenphosphate | cytosol | 3.1.3.27 | ACINIS123_RS0104740 | -
PGSA161: Phosphatidylglycerol synthase (n-C16:1) | CDP-1,2-dihexadec-9-enoylglycerol + Glycerol 3-phosphate → CMP + proton + Phosphatidylglycerophosphate (dihexadec-9-enoyl, n-C16:1) | cytosol | 2.7.8.5 | ACINIS123_RS20720 | -
PGPP161: phosphatidylglycerol phosphate phosphatase (n-C16:1) | Water + Phosphatidylglycerophosphate (dihexadec-9-enoyl, n-C16:1) → Phosphatidylglycerol (dihexadec-9-enoyl, n-C16:1) + hydrogenphosphate | cytosol | 3.1.3.27 | ACINIS123_RS0104740 | -
PGSA181: Phosphatidylglycerol synthase (n-C18:1) | CDP-1,2-dioctadec-11-enoylglycerol + Glycerol 3-phosphate → CMP + proton + Phosphatidylglycerophosphate (dioctadec-11-enoyl, n-C18:1) | cytosol | 2.7.8.5 | ACINIS123_RS20720 | -
PGPP181: phosphatidylglycerol phosphate phosphatase (n-C18:1) | Water + Phosphatidylglycerophosphate (dioctadec-11-enoyl, n-C18:1) → Phosphatidylglycerol (dioctadec-11-enoyl, n-C18:1) + hydrogenphosphate | cytosol | 3.1.3.27 | ACINIS123_RS0104740 | -
PGSAAI15: anteisopentadecanoyl-CDPdiacylglycerolsn-glycerol-3-phosphate 3-phosphatidyltransferase | CDP-1,2-dianteisopentadecanoylglycerol (12-methyl-tetradecanoyl, anteiso-C15) + Glycerol 3-phosphate → CMP + proton + Phosphatidylglycerophosphate (12-methyl-tetradecanoyl, anteiso-C15) | cytosol | 2.7.8.5 | ACINIS123_RS20720 | -
PGPPAI15: anteisopentadecanoyl-Phosphatidylglycerophosphate phosphohydrolase | Water + Phosphatidylglycerophosphate (12-methyl-tetradecanoyl, anteiso-C15) → Phosphatidylglycerol (12-methyl-tetradecanoyl, anteiso-C15) + hydrogenphosphate | cytosol | 3.1.3.27 | ACINIS123_RS0104740 | -
PGSAI14: isotetradecanoyl-CDPdiacylglycerolsn-glycerol-3-phosphate 3-phosphatidyltransferase | CDP-1,2-diisotetradecanoylglycerol (12-methyl-tridecanoyl, iso-C14) + Glycerol 3-phosphate → CMP + proton + Phosphatidylglycerophosphate (12-methyltridecanoyl, iso-C14) | cytosol | 2.7.8.5 | ACINIS123_RS20720 | -
PGPPI14: isotetradecanoyl-Phosphatidylglycerophosphate phosphohydrolase | Water + Phosphatidylglycerophosphate (12-methyltridecanoyl, iso-C14) → Phosphatidylglycerol (12-methyltridecanoyl, iso-C14) + hydrogenphosphate | cytosol | 3.1.3.27 | ACINIS123_RS0104740 | -
PGSAI15: isopentadecanoyl-CDPdiacylglycerolsn-glycerol-3-phosphate 3-phosphatidyltransferase | CDP-1,2-diisopentadecanoylglycerol (13-methyl-tetradecanoyl, iso-C15) + Glycerol 3-phosphate → CMP + proton + Phosphatidylglycerophosphate (13-methyltetradecanoyl, iso-C15) | cytosol | 2.7.8.5 | ACINIS123_RS20720 | -
PGPPI15: isopentadecanoyl-Phosphatidylglycerophosphate phosphohydrolase | Water + Phosphatidylglycerophosphate (13-methyltetradecanoyl, iso-C15) → Phosphatidylglycerol (13-methyltetradecanoyl, iso-C15) + hydrogenphosphate | cytosol | 3.1.3.27 | ACINIS123_RS0104740 | -
PGSAI16: isohexadecanoyl-CDPdiacylglycerolsn-glycerol-3-phosphate 3-phosphatidyltransferase | CDP-1,2-diisohexadecanoylglycerol (14-methyl-pentadecanoyl, iso-C16) + Glycerol 3-phosphate → CMP + proton + Phosphatidylglycerophosphate (14-methylpentadecanoyl, iso-C16) | cytosol | 2.7.8.5 | ACINIS123_RS20720 | -
PGPPI16: isohexadecanoyl-Phosphatidylglycerophosphate phosphohydrolase | Water + Phosphatidylglycerophosphate (14-methylpentadecanoyl, iso-C16) → Phosphatidylglycerol (14-methylpentadecanoyl, iso-C16) + hydrogenphosphate | cytosol | 3.1.3.27 | ACINIS123_RS0104740 | -
PSSA140: Phosphatidylserine syntase (n-C14:0) | CDP-1,2-ditetradecanoylglycerol + L-serine → CMP + proton + phosphatidylserine (ditetradecanoyl, n-C14:0) | cytosol | 2.7.8.8 | ACINIS123_RS14060 | -
PSD140: Phosphatidylserine decarboxylase (n-C14:0) | proton + phosphatidylserine (ditetradecanoyl, n-C14:0) → Carbon dioxide + phosphatidylethanolamine (ditetradecanoyl, n-C14:0) | cytosol | 4.1.1.65 | ACINIS123_RS15855 | -
ACOAAGPAT160: palmitoyl-1-acylglycerol-3-phosphate O-acyltransferase | 1-hexadecanoyl-sn-glycerol 3-phosphate + Palmitoyl-CoA (n-C16:0CoA) → Coenzyme A + 1,2-dihexadecanoyl-sn-glycerol 3-phosphate | cytosol | 2.3.1.51 | ACINIS123_RS13915 or ACINIS123_RS12645 | -
DASYN160: CDP-diacylglycerol synthetase (n-C16:0) | CTP + proton + 1,2-dihexadecanoyl-sn-glycerol 3-phosphate → CDP-1,2-dihexadecanoylglycerol + Diphosphate | cytosol | 2.7.7.41 | ACINIS123_RS21995 | -
PSSA160: Phosphatidylserine syntase (n-C16:0) | CDP-1,2-dihexadecanoylglycerol + L-serine → CMP + proton + phosphatidylserine (dihexadecanoyl, n-C16:0) | cytosol | 2.7.8.8 | ACINIS123_RS14060 | -
PSD160: Phosphatidylserine decarboxylase (n-C16:0) | proton + phosphatidylserine (dihexadecanoyl, n-C16:0) → Carbon dioxide + phosphatidylethanolamine (dihexadecanoyl, n-C16:0) | cytosol | 4.1.1.65 | ACINIS123_RS15855 | -
ACOAAGPATI14: isotetradecanoyl-1-acylglycerol-3-phosphate O-acyltransferase | 1-isotetradecanoyl-sn-glycerol 3-phosphate (12-methyl-tridecanoyl, iso-C14) + fa1coa,Iso-C14:0 CoA Isotetradecanoyl-CoA → Coenzyme A + proton + 1,2-diisotetradecanoyl-sn-glycerol 3-phosphate (12-methyl-tridecanoyl, iso-C14) | cytosol | 2.3.1.51 | ACINIS123_RS13915 or ACINIS123_RS12645 | -
DASYNI14: isotetradecanoyl-phosphatidate cytidylyltransferase | CTP + proton + 1,2-diisotetradecanoyl-sn-glycerol 3-phosphate (12-methyl-tridecanoyl, iso-C14) → CDP-1,2-diisotetradecanoylglycerol (12-methyl-tridecanoyl, iso-C14) + Diphosphate | cytosol | 2.7.7.41 | ACINIS123_RS21995 | -
PSSAI14: isotetradecanoyl-CDPdiacylglycerol-serine O-phosphatidyltransferase | CDP-1,2-diisotetradecanoylglycerol (12-methyl-tridecanoyl, iso-C14) + L-serine → CMP + proton + Phosphatidylserine (12-methyl-tridecanoyl, iso-C14) | cytosol | 2.7.8.8 | ACINIS123_RS14060 | -
PSDI14: isotetradecanoyl-phosphatidylserine decarboxylase | proton + Phosphatidylserine (12-methyl-tridecanoyl, iso-C14) → Carbon dioxide + Phosphatidylethanolamine (12-methyl-tridecanoyl, iso-C14) | cytosol | 4.1.1.65 | ACINIS123_RS15855 | -
ACOAAGPATI15: isopentadecanoyl-1-acylglycerol-3-phosphate O-acyltransferase | 1-isopentadecanoyl-sn-glycerol 3-phosphate (13-methyl-tetradecanoyl, iso-C15) + fa3coa,Iso-C15:0 CoA Isopentadecanoyl-CoA → Coenzyme A + proton + 1,2-diisopentadecanoyl-sn-glycerol 3-phosphate (13-methyl-tetradecanoyl, iso-C15) | cytosol | 2.3.1.51 | ACINIS123_RS12645 or ACINIS123_RS13915 | -
DASYNI15: isopentadecanoyl-phosphatidate cytidylyltransferase | CTP + proton + 1,2-diisopentadecanoyl-sn-glycerol 3-phosphate (13-methyl-tetradecanoyl, iso-C15) → CDP-1,2-diisopentadecanoylglycerol (13-methyl-tetradecanoyl, iso-C15) + Diphosphate | cytosol | 2.7.7.41 | ACINIS123_RS21995 | -
PSSAI15: isopentadecanoyl-CDPdiacylglycerol-serine O-phosphatidyltransferase | CDP-1,2-diisopentadecanoylglycerol (13-methyl-tetradecanoyl, iso-C15) + L-serine → CMP + proton + Phosphatidylserine (13-methyl-tetradecanoyl, iso-C15) | cytosol | 2.7.8.8 | ACINIS123_RS14060 | -
PSDI15: isopentadecanoyl-phosphatidylserine decarboxylase | proton + Phosphatidylserine (13-methyl-tetradecanoyl, iso-C15) → Carbon dioxide + Phosphatidylethanolamine (13-methyl-tetradecanoyl, iso-C15) | cytosol | 4.1.1.65 | ACINIS123_RS15855 | -
ACOAAGPATI16: isohexadecanoyl-1-acylglycerol-3-phosphate O-acyltransferase | 1-isohexadecanoyl-sn-glycerol 3-phosphate (14-methyl-pentadecanoyl, iso-C16) + fa6coa,Iso-C16:0 CoA Isohexadecanoyl-CoA → Coenzyme A + proton + 1,2-diisohexadecanoyl-sn-glycerol 3-phosphate (14-methyl-pentadecanoyl, iso-C16) | cytosol | 2.3.1.51 | ACINIS123_RS13915 or ACINIS123_RS12645 | -